One subsystem of ArabidopsisCoreModel (emilpaulitz/PCM), a genome-scale metabolic model of an organism or community that the file does not name: 18 reactions and 16 genes.

1. adenylate kinase, EC 2.7.4.3
   ATP + Adenosine 5-phosphate → 2 ADP  (cytosol)
   Genes: ADK or ADK2 or ADK1

2. guanylate kinase, EC 2.7.4.8
   ATP + H+ + Guanosine 5-phosphate → ADP + Guanosine diphosphate  (cytosol)
   Genes: GK-1 or GK-2

3. Ribonucleoside-diphosphate reductase, EC 1.17.4.1
   Reduced thioredoxin + Guanosine diphosphate → H2O + Oxidized thioredoxin + 2-Deoxyguanosine 5-diphosphate  (cytosol)
   Genes: RNR1 and (RNR2A or TSO2)

4. Nucleoside-diphosphate kinase, EC 2.7.4.6
   ATP + 2-Deoxyguanosine 5-diphosphate → ADP + 2-Deoxyguanosine 5-triphosphate  (cytosol)
   Genes: NDK1 or NDPK2
   Evidence: PMID 18823588

5. Nucleoside-diphosphate kinase, EC 2.7.4.6
   ATP + Guanosine diphosphate → ADP + H+ + Guanosine triphosphate  (cytosol)
   Genes: NDK1 or NDPK2
   Evidence: PMID 18823588

6. UMP/CMP kinase, EC 2.7.4.14
   ATP + H+ + Uridine 5-phosphate → ADP + Uridine diphosphate  (cytosol)
   Genes: UMK3

7. Ribonucleoside-diphosphate reductase, EC 1.17.4.1
   Uridine diphosphate + Reduced thioredoxin → H2O + Oxidized thioredoxin + 2-Deoxyuridine 5-diphosphate  (cytosol)
   Genes: RNR1 and (RNR2A or TSO2)

8. Nucleoside-diphosphate kinase, EC 2.7.4.6
   ATP + 2-Deoxyuridine 5-diphosphate → ADP + 2-Deoxyuridine 5-triphosphate  (cytosol)
   Genes: NDK1 or NDPK2
   Evidence: PMID 18823588

9. Deoxyuridine-triphosphatase, EC 3.6.1.23
   H2O + 2-Deoxyuridine 5-triphosphate → 2 H+ + Diphosphate + 2-Deoxyuridine 5-monophosphate  (cytosol)
   Genes: DUT

10. Thymidylate synthase, EC 2.1.1.45
   5,10-Methylenetetrahydrofolate + 2-Deoxyuridine 5-monophosphate → Dihydrofolate + 2-Deoxythymidine 5-monophosphate  (cytosol)
   Genes: THY-1 or At2g21550

11. Thymidine monophosphate kinase, EC 2.7.4.9
   ATP + H+ + 2-Deoxythymidine 5-monophosphate → ADP + 2-Deoxythymidine 5-diphosphate  (cytosol)
   Genes: ZEU1

12. Nucleoside-diphosphate kinase, EC 2.7.4.6
   ATP + 2-Deoxythymidine 5-diphosphate → ADP + 2-Deoxythymidine 5-triphosphate  (cytosol)
   Genes: NDK1 or NDPK2
   Evidence: PMID 18823588

13. Nucleoside-diphosphate kinase, EC 2.7.4.6
   ATP + Uridine diphosphate → ADP + H+ + Uridine triphosphate  (cytosol)
   Genes: NDK1 or NDPK2
   Evidence: PMID 18823588

14. Nucleoside-triphosphatase, EC 3.6.1.15
   H2O + Cytidine triphosphate → Orthophosphate + Cytidine diphosphate  (cytosol)
   Genes: APY1

15. Ribonucleoside-diphosphate reductase, EC 1.17.4.1
   Reduced thioredoxin + Cytidine diphosphate → H2O + Oxidized thioredoxin + 2-Deoxycytidine 5-diphosphate  (cytosol)
   Genes: RNR1 and (RNR2A or TSO2)

16. Nucleoside-diphosphate kinase, EC 2.7.4.6
   ATP + 2-Deoxycytidine 5-diphosphate → ADP + 2-Deoxycytidine 5-triphosphate  (cytosol)
   Genes: NDK1 or NDPK2
   Evidence: PMID 18823588

17. Ribonucleoside-diphosphate reductase, EC 1.17.4.1
   ADP + H+ + Reduced thioredoxin → H2O + Oxidized thioredoxin + 2-Deoxyadenosine 5-diphosphate  (cytosol)
   Genes: RNR1 and (RNR2A or TSO2)

18. Nucleoside-diphosphate kinase, EC 2.7.4.6
   ATP + 2-Deoxyadenosine 5-diphosphate → ADP + 2-Deoxyadenosine 5-triphosphate  (cytosol)
   Genes: NDK1 or NDPK2
   Evidence: PMID 18823588

Genes: ADK, ADK2, ADK1, GK-1, GK-2, UMK3, APY1, RNR1, RNR2A, TSO2, DUT, THY-1, At2g21550, ZEU1, NDK1, NDPK2

Subsystem: nucleotide metabolism